One subsystem of AGORA2 Enterococcus faecalis 2630V05, a genome-scale metabolic model of Enterococcus faecalis 2630V05, version 2.01: 12 reactions and 6 genes.

1. 1-deoxy-D-xylulose 5-phosphate synthase, EC 4.1.3.37
   Glyceraldehyde 3-phosphate + H+ + Pyruvate → CO2 + 1-deoxy-D-xylulose 5-phosphate  (cytosol)

2. 1-deoxy-D-xylulose reductoisomerase, EC 1.1.1.267
   1-deoxy-D-xylulose 5-phosphate + H+ + NADPH → 2-C-methyl-D-erythritol 4-phosphate + NADP+  (cytosol)

3. 2-C-methyl-D-erythritol 4-phosphate cytidylyltransferase, EC 2.7.7.60
   2-C-methyl-D-erythritol 4-phosphate + CTP + H+ → 4-(cytidine 5-diphospho)-2-C-methyl-D-erythritol + Diphosphate  (cytosol)
   Genes: Q9M_RS08715

4. 4-(cytidine 5-diphospho)-2-C-methyl-D-erythritol kinase, EC 2.7.1.148
   4-(cytidine 5-diphospho)-2-C-methyl-D-erythritol + ATP → 2-phospho-4-(cytidine 5-diphospho)-2-C-methyl-D-erythritol + ADP + H+  (cytosol)
   Genes: Q9M_RS14980

5. 2-C-methyl-D-erythritol 2,4-cyclodiphosphate synthase, EC 4.6.1.12
   2-phospho-4-(cytidine 5-diphospho)-2-C-methyl-D-erythritol → 2-C-methyl-D-erythritol 2,4-cyclodiphosphate + CMP  (cytosol)
   Genes: Q9M_RS14935

6. 2C-methyl-D-erythritol 2,4 cyclodiphosphate dehydratase, EC 1.17.7.1
   2-C-methyl-D-erythritol 2,4-cyclodiphosphate + NADH → 1-hydroxy-2-methyl-2-(E)-butenyl 4-diphosphate + H2O + NAD+  (cytosol)

7. 1-hydroxy-2-methyl-2-(E)-butenyl 4-diphosphate reductase (dmpp), EC 1.17.1.2
   1-hydroxy-2-methyl-2-(E)-butenyl 4-diphosphate + H+ + NADH → Dimethylallyl diphosphate + H2O + NAD+  (cytosol)

8. geranylgeranyltranstransferase, EC 2.5.1.81
   2-trans,6-trans,10-trans-geranylgeranyl diphosphate(3-) + Isopentenyl diphosphate → all-trans-Pentaprenyl diphosphate + Diphosphate  (cytosol)
   Genes: (Q9M_RS08440 or Q9M_RS15930) or Q9M_RS15935

9. trans-pentaprenyltranstransferase, EC 2.5.1.90
   Isopentenyl diphosphate + all-trans-Pentaprenyl diphosphate → all-trans-Hexaprenyl diphosphate + Diphosphate  (cytosol)
   Genes: (Q9M_RS08440 or Q9M_RS15930) or Q9M_RS15935

10. trans-hexaprenyltranstransferase, EC 2.5.1.30
   all-trans-Hexaprenyl diphosphate + Isopentenyl diphosphate → all-trans-Heptaprenyl diphosphate + Diphosphate  (cytosol)
   Genes: Q9M_RS15935 and (Q9M_RS15930 or Q9M_RS08440)

11. all-trans-Heptaprenyltransferase, EC 2.5.1.90
   all-trans-Heptaprenyl diphosphate + Isopentenyl diphosphate → all-trans-Octaprenyl diphosphate + Diphosphate  (cytosol)

12. prenyl transferase, EC 2.5.1.30
   Farnesyl diphosphate + 4 Isopentenyl diphosphate → all-trans-Heptaprenyl diphosphate + 4 Diphosphate  (cytosol)

Genes: Q9M_RS14980, Q9M_RS08440, Q9M_RS15930, Q9M_RS15935, Q9M_RS14935, Q9M_RS08715

Subsystem: Terpenoid backbone biosynthesis